Organism: Homo sapiens
Category: Metabolite Pathway / Metabolic

## Summary
A triglyceride (TG, triacylglycerol, TAG, or triacylglyceride) is an ester derived from glycerol and three fatty acids. Triglycerides are the main constituents of body fat in humans and other animals, as well as vegetable fat. They are also present in the blood to enable the bidirectional transference of adipose fat and blood glucose from the liver, and are a major component of human skin oils. (Wikipedia) De novo biosynthesis of triglycerides is also known as the phosphatidic acid pathway, and it is mainly associated with the liver and adipose tissue. All membrane-localized enzymes are coloured dark green in the image. First, dihydroxyacetone phosphate (or glycerone phosphate) from glycolysis is used by the cytosolic enzyme glycerol-3-phosphate dehydrogenase [NAD(+)] to synthesize sn-glycerol 3-phosphate. Second, the mitochondrial outer membrane enzyme glycerol-3-phosphate acyltransferase esterifies an acyl-group to the sn-1 position of sn-glycerol 3-phosphate to form 1-acyl-sn-glycerol 3-phosphate (lysophosphatidic acid or LPA). The next three steps are localized to the endoplasmic reticulum membrane. The enzyme 1-acyl-sn-glycerol-3-phosphate acyltransferase converts LPA into phosphatidic acid (1,2-diacyl-sn-glycerol 3-phosphate) by esterifying an acyl-group to the sn-2 position of the glycerol backbone. Next, magnesium-dependent phosphatidate phosphatase catalyzes the conversion of phosphatidic acid into diacylglycerol. Last, the enzyme diacylglycerol O-acyltransferase synthesizes triacylglycerol from diacylglycerol and a fatty acyl-CoA.

## Proteins
Glycerol-3-phosphate acyltransferase 1, mitochondrial (GPAM, Q9HCL2); Glycerol-3-phosphate dehydrogenase [NAD(+)], cytoplasmic (GPD1, P21695); 1-acyl-sn-glycerol-3-phosphate acyltransferase alpha (AGPAT1, Q99943); Diacylglycerol O-acyltransferase 1 (DGAT1, O75907); Phosphatidate phosphatase LPIN1 (LPIN1, Q14693)

## Metabolites
Coenzyme A; DG(10:0/i-12:0/0:0); Decanoyl-CoA; Dihydroxyacetone phosphate; Docosanoyl-CoA; Glycerol 3-phosphate; Hydrogen Ion; Isododecanoyl-CoA; LPA(10:0/0:0); NAD; NADH; PA(10:0/i-12:0); Phosphate; TG(10:0/i-12:0/22:0); Water

## Reactions and transport
1. NADH + Dihydroxyacetone phosphate + Hydrogen Ion => NAD + Glycerol 3-phosphate; catalysed by Glycerol-3-phosphate dehydrogenase [NAD(+)], cytoplasmic (GPD1)
2. Decanoyl-CoA + Glycerol 3-phosphate => Coenzyme A + LPA(10:0/0:0); catalysed by Glycerol-3-phosphate acyltransferase 1, mitochondrial (GPAM)
3. Isododecanoyl-CoA + LPA(10:0/0:0) => Coenzyme A + PA(10:0/i-12:0); catalysed by 1-acyl-sn-glycerol-3-phosphate acyltransferase alpha (AGPAT1)
4. Water + PA(10:0/i-12:0) => DG(10:0/i-12:0/0:0) + Phosphate; catalysed by Phosphatidate phosphatase LPIN1 (LPIN1)
5. DG(10:0/i-12:0/0:0) + Docosanoyl-CoA => Coenzyme A + TG(10:0/i-12:0/22:0); catalysed by Diacylglycerol O-acyltransferase 1 (DGAT1)

## Linked pathways
Glycolysis via Dihydroxyacetone phosphate

## References
PMID 18238778, PMID 21873652, PMID 16214399, PMID 8944226, PMID 24549054, PMID 7772607, PMID 14702039, PMID 17974005

Pathway: De Novo Triacylglycerol Biosynthesis TG(10:0/i-12:0/22:0) (SMP0032072, PW032971)